SRR22360827_bin.14 (ParkinsonLab/Chicken_microbiome): gluconeogenesis I
Organism: an organism or community that the file does not name
6 reactions and 4 genes.
The model file names no subsystems; reactions are grouped by the subsystem or pathway that their identifiers have in BiGG, VMH, KEGG or MetaCyc, so a group may be only a fragment of its pathway.

- D-fructose-1,6-bisphosphate ⇌ Glycerone-phosphate + Glyceraldehyde3-phosphate in the cytosol. D-fructose-1,6-bisphosphate D-glyceraldehyde-3-phosphate-lyase (glycerone-phosphate-forming) (EC 4.1.2.13, 4.1.2.7), encoded by k141_48391_2118_2795.
- Sedoheptulose 1,7-bisphosphate ⇌ Glycerone-phosphate + D-Erythrose4-phosphate in the cytosol. Sedoheptulose 1,7-bisphosphate D-glyceraldehyde-3-phosphate-lyase (EC 4.1.2.13, 4.1.2.7), encoded by k141_48391_2118_2795.
- D-fructose-1-phosphate ⇌ D-Glyceraldehyde + Glycerone-phosphate in the cytosol. D-Fructose 1-phosphate D-glyceraldehyde-3-phosphate-lyase (EC 4.1.2.13, 4.1.2.7), encoded by k141_48391_2118_2795.
- 1,6-di-O-phosphonato-beta-D-fructofuranose ⇌ Glycerone-phosphate + Glyceraldehyde3-phosphate in the cytosol. beta-D-fructose-1,6-bisphosphate D-glyceraldehyde-3-phosphate-lyase (glycerone-phosphate-forming) (EC 4.1.2.13, 4.1.2.7), encoded by k141_48391_2118_2795.
- 2-Phospho-D-glycerate ⇌ 3-Phosphoglycerate in the cytosol. 2-Phospho-D-glycerate 2,3-phosphomutase (EC 5.4.2.12), encoded by k141_35457_4_1350 or k141_99969_765_82.
- ATP + 3-Phosphoglycerate ⇌ ADP + 1,3-Bisphospho-D-glycerate in the cytosol. ATP:3-phospho-D-glycerate 1-phosphotransferase (EC 2.7.2.3), encoded by k141_67755_1506_2678.

Genes: k141_48391_2118_2795, k141_67755_1506_2678, k141_35457_4_1350, k141_99969_765_82